One subsystem of Clostridium_innocuum_HFG2 (aitorres2/Analysis-of-Metabolic-Interactions-in-a-Synthetic-Consortium-Including-Butyrogenic-Gut-Microbes), a genome-scale metabolic model of [Clostridium] innocuum: 20 reactions and 2 genes.

1. Ethanol:NAD+ oxidoreductase, EC 1.1.1.1
   NAD + Ethanol <-> H+ + NADH + Acetaldehyde  (cytosol)
   Genes: contig_46_54014_52830

2. Glycerol:NAD+ oxidoreductase, EC 1.1.1.1
   NAD + Glycerol <-> H+ + NADH + D-Glyceraldehyde  (cytosol)
   Genes: contig_46_54014_52830

3. L-Leucine:2-oxoglutarate aminotransferase, EC 2.6.1.42
   2-Oxoglutarate + L-Leucine <-> L-Glutamate + 4MOP  (cytosol)
   Genes: contig_4_52524_51496

4. L-Valine:2-oxoglutarate aminotransferase, EC 2.6.1.42
   2-Oxoglutarate + L-Valine <-> L-Glutamate + 3-Methyl-2-oxobutanoate  (cytosol)
   Genes: contig_4_52524_51496

5. L-Isoleucine:2-oxoglutarate aminotransferase, EC 2.6.1.42
   2-Oxoglutarate + L-Isoleucine <-> L-Glutamate + 3MOP  (cytosol)
   Genes: contig_4_52524_51496

6. Retinol:NAD+ oxidoreductase, EC 1.1.1.1
   NAD + Retinol <-> H+ + NADH + Retinal  (cytosol)
   Genes: contig_46_54014_52830

7. Propane-1,3-diol:NAD+ 1-oxidoreductase, EC 1.1.1.1
   H+ + NADH + Propanal <-> NAD + Optal  (cytosol)
   Genes: contig_46_54014_52830

8. Phenylethylalcohol:NAD+ oxidoreductase, EC 1.1.1.1
   NAD + 2-phenylethanol <-> H+ + NADH + alpha-Tolualdehyde  (cytosol)
   Genes: contig_46_54014_52830

9. 4-Hydroxyphenylethanol:NAD+ oxidoreductase, EC 1.1.1.1
   NAD + Tyrosol <-> H+ + NADH + 4-Hydroxyphenylacetaldehyde  (cytosol)
   Genes: contig_46_54014_52830

10. rxn03282, EC 1.1.1.1
   NAD + 5beta-Cholestane-3alpha,7alpha,26-triol <-> H+ + NADH + 3alpha,7alpha-Dihydroxy-5beta-cholestan-26-al  (cytosol)
   Genes: contig_46_54014_52830

11. 3,4-Dihydroxyphenylethyleneglycol:NAD+ oxidoreductase, EC 1.1.1.1
   NAD + 3,4-Dihydroxyphenylethyleneglycol <-> H+ + NADH + 3,4-Dihydroxymandelaldehyde  (cytosol)
   Genes: contig_46_54014_52830

12. 3-Methylbutanol:NAD(P) oxidoreductase, EC 1.1.1.1
   NAD + Isoamyl alcohol <-> H+ + NADH + 3-Methylbutanal  (cytosol)
   Genes: contig_46_54014_52830

13. 1-hydroxymethylnaphthalene:NAD+ oxidoreductase, EC 1.1.1.1
   NAD + 1-Naphthalenemethanol <-> H+ + NADH + 1-Naphthaldehyde  (cytosol)
   Genes: contig_46_54014_52830

14. (2-naphthyl)methanol:NAD+ oxidoreductase, EC 1.1.1.1
   NAD + (2-Naphthyl)methanol <-> H+ + NADH + 2-Naphthaldehyde  (cytosol)
   Genes: contig_46_54014_52830

15. Trichloroethanol:NAD+ oxidoreductase, EC 1.1.1.1
   H+ + NADH + Chloral hydrate -> H2O + NAD + Trichloroethanol  (cytosol)
   Genes: contig_46_54014_52830

16. alcophosphamide:NAD+ oxidoreductase, EC 1.1.1.1
   H+ + NADH + Aldophosphamide <-> NAD + Alcophosphamide  (cytosol)
   Genes: contig_46_54014_52830

17. 2-phenyl-1,3-propanediol monocarbamate:NAD+ oxidoreductase, EC 1.1.1.1
   NAD + 2-Phenyl-1,3-propanediol monocarbamate <-> H+ + NADH + 3-Carbamoyl-2-phenylpropionaldehyde  (cytosol)
   Genes: contig_46_54014_52830

18. 4-hydroxy-5-phenyltetrahydro-1,3-oxazin-2-one:NAD+ oxidoreductase, EC 1.1.1.1
   NAD + 4-Hydroxy-5-phenyltetrahydro-1,3-oxazin-2-one <-> H+ + NADH + 5-Phenyl-1,3-oxazinane-2,4-dione  (cytosol)
   Genes: contig_46_54014_52830

19. trans-3-Chloro-2-propene-1-ol:NAD+ oxidoreductase, EC 1.1.1.1
   NAD + trans-3-Chloro-2-propene-1-ol <-> H+ + NADH + 3-Chloroallyl aldehyde  (cytosol)
   Genes: contig_46_54014_52830

20. cis-3-Chloro-2-propene-1-ol:NAD+ oxidoreductase, EC 1.1.1.1
   NAD + cis-3-Chloro-2-propene-1-ol <-> H+ + NADH + cis-3-Chloroallyl aldehyde  (cytosol)
   Genes: contig_46_54014_52830

Subsystem: L-isoleucine degradation II